One subsystem of AGORA 1.03 Catenibacterium mitsuokai DSM 15897, a genome-scale metabolic model of Catenibacterium mitsuokai DSM 15897: 6 reactions and 4 genes.

reaction | equation | compartment | EC | gene rule | PMID
DCMP Deaminase | dCMP + H2O + H+ <=> dUMP + Ammonium | cytosol | 3.5.4.12 | 451640.5.peg.479 | -
Deoxycytidine Deaminase | Deoxycytidine + H2O + H+ => Deoxyuridine + Ammonium | cytosol | 3.5.4.5 | 451640.5.peg.1107 | -
DUTP Diphosphatase | dUTP + H2O => dUMP + H+ + Diphosphate | cytosol | 3.6.1.-, 3.6.1.23, 3.6.1.9 | 451640.5.peg.1518 | -
Cytidine Deaminase | Cytidine + H2O + H+ => Ammonium + Uridine | cytosol | 3.5.4.5 | 451640.5.peg.1107 | -
Pyrimidine-Nucleoside Phosphorylase (Uracil) | phosphate + Uridine <=> alpha-D-Ribose 1-phosphate + uracil | cytosol | 2.4.2.2, 2.4.2.3 | 451640.5.peg.1089 | -
pyrimidine nucleoside phosphorylase cytosine | cytosine + alpha-D-Ribose 1-phosphate <=> Cytidine + phosphate | cytosol | - | 451640.5.peg.1089 | -

Subsystem: Pyrimidine catabolism